L-cysteine biosynthesis III (from L-homocysteine) in an organism or community that the file does not name
Subsystem of akk_GCF_018847155.1 (Zhangjyfree/fast-mic-manuscript), a genome-scale metabolic model of an organism or community that the file does not name. It holds 6 reactions and 6 genes.

1. L-cystathionine cysteine-lyase (deaminating; 2-oxobutanoate-forming), EC 4.4.1.1, 4.4.1.28
   H2O + Cystathionine → NH3 + 2-Oxobutyrate + L-Cysteine  (cytosol)
   Genes: NZ_CP072024_1_1976 or NZ_CP072024_1_2173 or NZ_CP072024_1_2190 or NZ_CP072024_1_2284 or NZ_CP072024_1_405 or NZ_CP072024_1_955

2. L-Cysteine hydrogen-sulfide-lyase (deaminating; pyruvate-forming), EC 4.4.1.13
   H2O + L-Cysteine → H+ + Pyruvate + NH3 + H2S  (cytosol)
   Genes: NZ_CP072024_1_1976 or NZ_CP072024_1_2173 or NZ_CP072024_1_2190 or NZ_CP072024_1_2284 or NZ_CP072024_1_405 or NZ_CP072024_1_955

3. L-Cystine L-Cysteine-lyase (deaminating), EC 4.4.1.13
   H2O + L-Cystine ⇌ Pyruvate + NH3 + Thiocysteine  (cytosol)
   Genes: NZ_CP072024_1_1976 or NZ_CP072024_1_2173 or NZ_CP072024_1_2190 or NZ_CP072024_1_2284 or NZ_CP072024_1_405 or NZ_CP072024_1_955

4. Selenomethionine methanethiol-lyase (deaminating), EC 4.4.1.1, 4.4.1.28
   H2O + Selenomethionine ⇌ NH3 + 2-Oxobutyrate + Methaneselenol  (cytosol)
   Genes: NZ_CP072024_1_1976 or NZ_CP072024_1_2173 or NZ_CP072024_1_2190 or NZ_CP072024_1_2284 or NZ_CP072024_1_405 or NZ_CP072024_1_955

5. Selenocystathionine Lysteine-lyase (deaminating), EC 4.4.1.1, 4.4.1.28
   H2O + Selenocystathionine ⇌ NH3 + 2-Oxobutyrate + Selenocysteine  (cytosol)
   Genes: NZ_CP072024_1_1976 or NZ_CP072024_1_2173 or NZ_CP072024_1_2190 or NZ_CP072024_1_2284 or NZ_CP072024_1_405 or NZ_CP072024_1_955

6. 2-Aminobut-2-enoate aminohydrolase (spontaneous), EC 4.4.1.1, 4.4.1.28
   H2O + 2-Aminobut-2-enoate → NH3 + 2-Oxobutyrate  (cytosol)
   Genes: NZ_CP072024_1_1976 or NZ_CP072024_1_2173 or NZ_CP072024_1_2190 or NZ_CP072024_1_2284 or NZ_CP072024_1_405 or NZ_CP072024_1_955

Genes: NZ_CP072024_1_1976, NZ_CP072024_1_2173, NZ_CP072024_1_2190, NZ_CP072024_1_2284, NZ_CP072024_1_405, NZ_CP072024_1_955